A KEGG organism pathway
Organism: Helicobacter pylori oki128 (Prokaryotes > Bacteria > Campylobacterota > Helicobacter)
Projected from a reference pathway through KEGG orthologs, so not all of it need apply to this organism.

## Interactions and regulation (reference wiring, genes placed by orthology)
  Key: -> activation, -| inhibition, => induced expression, =| repressed expression, --- binding, -+- dissociation, ..> indirect effect, -/- lost interaction, ... state change.
  Molybdate is linked to the complex of HPOKI128_02360 [modC] + HPOKI128_02355 [modB] + HPOKI128_02350 [modA] (relation type not given)
  L-Cystine is linked to the complex of HPOKI128_04495 [tcyB] + HPOKI128_04500 [tcyA] (relation type not given)
  Lipoprotein is linked to the complex of HPOKI128_00985 [lolD] + HPOKI128_03760 [lolC_E_F] (relation type not given)
  Lipopolysaccharide is linked to the complex of HPOKI128_03400 [lptB] + HPOKI128_06505 [lptG] + HPOKI128_05145 [lptF] (relation type not given)
  Betaine/Choline/L-Proline is linked to the complex of HPOKI128_03930 [opuA] + HPOKI128_03925 [opuC] (relation type not given)
  D-Methionine is linked to the complex of HPOKI128_00065 [metN] + HPOKI128_00060 [metI] + HPOKI128_00125 [metQ] (relation type not given)
  Dipeptide/Heme/5-Aminolevulinate is linked to the complex of HPOKI128_01635 [dppF] + HPOKI128_01630 [dppD] + HPOKI128_01625 [dppC] + HPOKI128_01620 [dppB] + HPOKI128_01615 [dppA] (relation type not given)
  Phospholipid is linked to the complex of HPOKI128_06665 [mlaF] + HPOKI128_06660 [mlaE] + HPOKI128_06670 [mlaD] (relation type not given)

## Genes
  HPOKI128_02350: molybdenum ABC transporter substrate-binding protein [K02020]
  HPOKI128_02355: molybdenum ABC transporter permease [K02018]
  HPOKI128_02360: molybdenum ABC transporter ATP-binding protein [K02017; EC 7.3.2.5]
  HPOKI128_03925: osmoprotection protein (proWX) [K05845]
  HPOKI128_03930: osmoprotection protein (proV) [K05847; EC 7.6.2.9]
  HPOKI128_06670: glycoside hydrolase family 43 [K02067]
  HPOKI128_06660: ABC transporter [K02066]
  HPOKI128_06665: sulfate ABC transporter ATP-binding protein [K02065]
  HPOKI128_04500: amino acid ABC transporter substrate-binding protein [K02424]
  HPOKI128_04495: cysteine ABC transporter permease [K10009]
  HPOKI128_00125: ABC transporter substrate-binding protein [K02073]
  HPOKI128_00060: ABC transporter permease [K02072]
  HPOKI128_00065: methionine ABC transporter ATP-binding protein [K02071]
  HPOKI128_01615: peptide ABC transporter substrate-binding protein [K12368]
  HPOKI128_01620: peptide ABC transporter permease [K12369]
  HPOKI128_01625: peptide ABC transporter [K12370]
  HPOKI128_01630: peptide ABC transporter ATP-binding protein [K12371]
  HPOKI128_01635: ABC transporter ATP-binding protein [K12372]
  HPOKI128_07655: peptide ABC transporter substrate-binding protein [K13893]
  HPOKI128_07660: peptide ABC transporter permease [K13894]
  HPOKI128_01375: peptide ABC transporter permease [K13895]
  HPOKI128_01370: peptide ABC transporter ATP-binding protein [K13896]
  HPOKI128_03760: membrane protein [K09808]
  HPOKI128_00985: ABC transporter ATP-binding protein [K09810; EC 7.6.2.-]
  HPOKI128_05145: permease [K07091]
  HPOKI128_06505: permease [K11720]
  HPOKI128_03400: lipopolysaccharide ABC transporter ATP-binding protein [K06861; EC 7.5.2.5]
  HPOKI128_03565: cell division protein FtsX [K09811]
  HPOKI128_03560: ABC transporter ATP-binding protein [K09812]
  HPOKI128_01920: ABC transporter permease [K11085; EC 7.5.2.6]

The pathway described above: ABC transporters - Helicobacter pylori oki128
KEGG pathway hpyd02010
Class: Environmental Information Processing > Membrane transport
